A KEGG organism pathway
Organism: Sporosarcina sp. ANT_H38 (Prokaryotes > Bacteria > Bacilli > Sporosarcina)
Projected from a reference pathway through KEGG orthologs, so not all of it need apply to this organism.
Only part of this genome's gene assignments is listed here.

## Genes
icd (GGGNBK_15670): isocitrate dehydrogenase [K00031; EC 1.1.1.42]
katE (GGGNBK_11195): catalase [K03781; EC 1.11.1.6]
katE (GGGNBK_16320): catalase [K03781; EC 1.11.1.6]
katE (GGGNBK_17080): catalase [K03781; EC 1.11.1.6]
katE (GGGNBK_17655): catalase [K03781; EC 1.11.1.6]
GGGNBK_22400: Superoxide dismutase [Cu-Zn] [K04565; EC 1.15.1.1]

Name of this pathway: Peroxisome - Sporosarcina sp. ANT_H38
KEGG pathway spoh04146
Class: Cellular Processes > Transport and catabolism

Peroxisomes are essential organelles that play a key role in redox signalling and lipid homeostasis. They contribute to many crucial metabolic processes such as fatty acid oxidation, biosynthesis of ether lipids and free radical detoxification. The biogenesis of peroxisomes starts with the early peroxins PEX3, PEX16 and PEX19 and proceeds via several steps. The import of membrane proteins into peroxisomes needs PEX19 for recognition, targeting and insertion via docking at PEX3. Matrix proteins in the cytosol are recognized by peroxisomal targeting signals (PTS) and transported to the docking complex at the peroxisomal membrane. Peroxisomes' deficiencies lead to severe and often fatal inherited peroxisomal disorders (PD). PDs are usually classified in two groups. The first group is disorders of peroxisome biogenesis which include Zellweger syndrome, and the second group is single peroxisomal enzyme deficiencies.
